161879.0 (lanl/friendlyNets), a genome-scale metabolic model of Corynebacterium kroppenstedtii: subsystems with one or two reactions
The model file names no subsystems; reactions are grouped by the subsystem or pathway that their identifiers have in BiGG, VMH, KEGG or MetaCyc, so a group may be only a fragment of its pathway.

1. Isochorismate pyruvate-hydrolase, EC 3.3.2.1
   H2O + Isochorismate -> Pyruvate + 2,3-Dihydroxy-2,3-dihydrobenzoate  (cytosol)
   Genes: QRQ65770.1
Subsystem: Biosynthesis of siderophore group nonribosomal peptides

1. (S)-3-Hydroxybutanoyl-CoA:NADP+ oxidoreductase, EC 1.1.1.157
   NADP + (S)-3-Hydroxybutyryl-CoA <-> NADPH + Acetoacetyl-CoA + H+  (cytosol)
   Genes: QRQ64346.1
2. 4-Carboxymuconolactone carboxy-lyase, EC 4.1.1.44
   4-Carboxymuconolactone + H+ -> 3-oxoadipate-enol-lactone + CO2  (cytosol)
   Genes: QRQ65231.1
Subsystem: Benzoate degradation

1. S-ribosylhomocysteine lyase, EC 4.4.1.21
   S-Ribosylhomocysteine -> Homocysteine + 4-5-dihydroxy-2-3-pentanedione  (cytosol)
   Genes: QRQ64225.1
Subsystem: S-adenosyl-L-methionine cycle I

1. diphosphate phosphohydrolase, EC 3.6.1.1
   H2O + PPi -> 2 Phosphate + H+  (cytosol)
   Genes: QRQ64154.1
Subsystem: (aminomethyl)phosphonate degradation

1. L-gulono-1,4-lactone:oxygen 2-oxidoreductase, EC 1.1.3.8
   O2 + L-Gulonolactone -> H2O2 + L-xylo-Hexulonolactone  (cytosol)
   Genes: QRQ66126.1
2. rxn00449, EC 1.1.3.8
   L-Ascorbate + H+ <-> L-xylo-Hexulonolactone  (cytosol)
   Genes: QRQ66126.1
Subsystem: Ascorbate and aldarate metabolism

1. ATP:acetate phosphotransferase, EC 2.7.2.1, 2.7.2.15
   ATP + Acetate <-> Acetylphosphate + ADP  (cytosol)
   Genes: QRQ65986.1
2. acetyl-CoA:phosphate acetyltransferase, EC 2.3.1.8
   Phosphate + Acetyl-CoA <-> CoA + Acetylphosphate  (cytosol)
   Genes: QRQ65985.1
Subsystem: Taurine and hypotaurine metabolism

1. 1D-myo-Inositol 1-phosphate phosphohydrolase, EC 3.1.3.25
   Inositol 1-phosphate + H2O -> L-Inositol + Phosphate  (cytosol)
   Genes: QRQ66077.1
2. 1D-myo-Inositol 4-phosphate phosphohydrolase, EC 3.1.3.25
   Inositol 4-phosphate + H2O -> Phosphate + L-Inositol  (cytosol)
   Genes: QRQ66077.1
Subsystem: Inositol phosphate metabolism

1. (5-Glutamyl)-peptide:amino-acid 5-glutamyltransferase, EC 2.3.2.2
   L-3-Cyanoalanine + L-Glutamate <-> gamma-Glutamyl-beta-cyanoalanine + H2O  (cytosol)
   Genes: QRQ64421.1
Subsystem: Cyanoamino acid metabolism

1. L-Aspartate-4-semialdehyde hydro-lyase (adding pyruvate and cyclizing), EC 4.2.1.52
   L-Aspartate4-semialdehyde + Pyruvate -> Dihydrodipicolinate + 2 H2O + H+  (cytosol)
   Genes: QRQ64520.1
Subsystem: L-lysine biosynthesis I

1. glycerol transport in/out via diffusion reversible
   Glycerol [cytosol] <-> Glycerol [extracellular space]
   Genes: QRQ65912.1
Subsystem: glycerol degradation I

1. Acylamide aminohydrolase, EC 3.5.1.4
   Benzamide + H2O -> Benzoate + NH3  (cytosol)
   Genes: QRQ65290.1
2. 4-Nitrophenyl phosphate phosphohydrolase, EC 3.1.3.1, 3.1.3.2, 3.1.3.41
   4-Nitrophenyl phosphate + H2O -> PNP + Phosphate  (cytosol)
   Genes: QRQ66118.1
Subsystem: Aminobenzoate degradation

1. ATP:lipoate adenylyltransferase, EC 2.7.7.63
   Lipoate + ATP -> Lipoyl-AMP + PPi  (cytosol)
   Genes: QRQ65837.1 or QRQ65065.1
2. ATP:lipoate adenylyltransferase, EC 2.7.7.63
   (R)-Lipoic acid + ATP -> PPi + Lipoyl-AMP  (cytosol)
   Genes: QRQ65837.1 or QRQ65065.1
Subsystem: Lipoic acid metabolism

1. Superoxide:superoxide oxidoreductase, EC 1.15.1.1
   O2 + H2O2 -> 2 O2- + 2 H+  (cytosol)
   Genes: QRQ65427.1
Subsystem: superoxide radicals degradation

1. FAD-dependent malate dehydrogenase, EC 1.1.5.4, 1.1.99.16
   L-Malate + Ubiquinone-8 -> Oxaloacetate + Ubiquinol-8  (cytosol)
   Genes: QRQ66058.1
Subsystem: TCA cycle VII (acetate-producers)

1. carbonate hydro-lyase (carbon-dioxide-forming), EC 4.2.1.1
   H+ + H2CO3 <-> H2O + CO2  (cytosol)
   Genes: QRQ65260.1
2. carbamate hydro-lyase, EC 3.5.1.110, 4.2.1.104
   Carbamate + 2 H+ -> CO2 + NH3  (cytosol)
Subsystem: Nitrogen metabolism

1. L-Proline:tRNA(Pro) ligase (AMP-forming), EC 6.1.1.15
   tRNA(Pro) + ATP + L-Proline -> L-Prolyl-tRNA(Pro) + PPi + AMP + 2 H+  (cytosol)
   Genes: QRQ64505.1
Subsystem: Aminoacyl-tRNA biosynthesis

1. Phosphoenolpyruvate:glycerone phosphotransferase, EC 2.7.1.121
   Glycerone + Phosphoenolpyruvate <-> Pyruvate + Glycerone-phosphate  (cytosol)
   Genes: QRQ65392.1 or QRQ65922.1 or QRQ65922.1 or QRQ65922.1 or QRQ65393.1 or QRQ64542.1
Subsystem: glycerol degradation V

1. rxn11040, EC 1.1.1.343, 1.1.1.44
   6-Phospho-D-gluconate + NAD -> NADH + CO2 + D-Ribulose5-phosphate  (cytosol)
   Genes: QRQ64713.1
Subsystem: heterolactic fermentation

1. F(1)-ATPase, EC 3.6.3.14, 7.1.2.2
   ADP [cytosol] + Phosphate [cytosol] + 4 H+ [extracellular space] <-> H2O [cytosol] + ATP [cytosol] + 3 H+ [cytosol]
   Genes: QRQ64394.1 or QRQ64392.1 or QRQ64393.1 or (QRQ64395.1 and QRQ64398.1 and QRQ64397.1 and QRQ64399.1 and QRQ64396.1)
Subsystem: ATP biosynthesis

1. 3-hydroxy-3-(4-methylpent-3-en-1-yl)glutaryl-CoA acetate-lyase (7-methyl-3-oxooct-6-enoyl-CoA-forming), EC 4.1.3.26, 4.1.3.4
   3-Hydroxy-3-(4-methylpent-3-en-1-yl)glutaryl-CoA <-> 7-Methyl-3-oxo-6-octenoyl-CoA + Acetate  (cytosol)
   Genes: QRQ65867.1
Subsystem: Geraniol degradation

1. 4-fumarylacetoacetate fumarylhydrolase, EC 3.7.1.2
   Acetoacetate + H+ + Fumarate <-> Fumarylacetoacetate + H2O  (cytosol)
   Genes: QRQ64439.1
Subsystem: Tyrosine metabolism

1. dihydronicotinamide adenine dinucleotide-coenzyme Q reductase, EC 1.6.5.2, 1.6.5.3, 1.6.5.9
   NADH + H+ + Ubiquinone-8 -> NAD + Ubiquinol-8  (cytosol)
   Genes: QRQ64711.1 or QRQ65592.1 or QRQ65864.1
2. fumarate reductase complex (i.e. FRD, involved in anaerobic respiration, repressed in aerobic respiration), EC 1.3.5.1, 1.3.99.1
   Succinate + Ubiquinone-8 <-> Fumarate + Ubiquinol-8  (cytosol)
   Genes: QRQ65665.1 or QRQ65664.1 or QRQ65663.1
Subsystem: aerobic respiration I (cytochrome c)

1. acetyl-CoA:acetoin O-acetyltransferase, EC 2.3.1.190
   ACTN + NAD + CoA <-> NADH + Acetyl-CoA + H+ + Acetaldehyde  (cytosol)
   Genes: QRQ65835.1 or QRQ65834.1
Subsystem: acetoin degradation

1. geranylgeranyl-diphosphate:isopentenyl-diphosphate transtransferase, EC 2.5.1.81
   Isopentenyldiphosphate + Geranylgeranyl diphosphate -> pendp + PPi + H+  (cytosol)
   Genes: QRQ65968.1
Subsystem: ophiobolin F biosynthesis

1. UDP-N-acetyl-D-glucosamine:undecaprenyl-phosphate N-acetyl-D-glucosamine phosphotransferase, EC 2.7.8.33
   UDP-N-acetylglucosamine + Undecaprenylphosphate <-> Undecaprenyl diphospho N-acetyl-glucosamine + UMP  (cytosol)
   Genes: QRQ64391.1
Subsystem: enterobacterial common antigen biosynthesis

1. ATP:glycerol 3-phosphotransferase, EC 2.7.1.30
   ATP + Glycerol -> ADP + H+ + Glycerol-3-phosphate  (cytosol)
   Genes: QRQ65343.1
Subsystem: Glycerolipid metabolism

1. pyruvic (cytochrome b1) dehydrogenase, EC 1.2.2.2, 1.2.5.1
   H2O + Pyruvate + Ubiquinone-8 -> CO2 + Acetate + Ubiquinol-8  (cytosol)
   Genes: QRQ64865.1
Subsystem: pyruvate to cytochrome bo oxidase electron transfer

1. acyl-coenzyme A ligase, EC 6.2.1.3
   ATP + CoA + ocdca -> strcoa + PPi + AMP + H+  (cytosol)
   Genes: QRQ65764.1 or QRQ65671.1 or QRQ64354.1
2. acyl-coenzyme A ligase, EC 6.2.1.3
   ATP + CoA + Myristic acid -> PPi + AMP + H+ + Myristoyl-CoA  (cytosol)
   Genes: QRQ65764.1 or QRQ65671.1 or QRQ64354.1
Subsystem: long-chain fatty acid activation

1. alanine racemase, EC 5.1.1.1
   L-Alanine -> D-Alanine  (cytosol)
2. D-AlanineD-Alanine ligase (ADP-forming), EC 6.3.2.4
   ATP + 2 D-Alanine -> ADP + Phosphate + H+ + Ala-Ala  (cytosol)
   Genes: QRQ66050.1
Subsystem: D-Alanine metabolism

1. AMID5, EC 3.5.1.4
   Acrylamide + H2O -> Acrylate + NH3  (cytosol)
   Genes: QRQ65290.1
Subsystem: Styrene degradation

1. UDPglucose:D-glucose-6-phosphate 1-alpha-D-glucosyltransferase, EC 2.4.1.15
   UDP-glucose + D-glucose-6-phosphate <-> UDP + Trehalose 6-phosphate  (cytosol)
   Genes: QRQ65891.1
Subsystem: trehalose biosynthesis I

1. (S)-dihydroorotate:quinone oxidoreductase, EC 1.3.3.1, 1.3.5.2
   S-Dihydroorotate + Ubiquinone-8 -> Orotate + Ubiquinol-8  (cytosol)
   Genes: QRQ64679.1
Subsystem: superpathway of histidine, purine, and pyrimidine biosynthesis

1. (R)-3-Hydroxytetradecanoly-[acyl-carrier-protein]:UDP-N-acetyl-glucosamine 3-O-(3-hydroxytetradecanoyl)transferase, EC 2.3.1.129
   HMA + UDP-N-acetylglucosamine + H+ -> UDP-3-O-(beta-hydroxymyristoyl)-N-acetylglucosamine + ACP  (cytosol)
   Genes: QRQ64884.1
2. GTP:D-glycero-alpha-D-manno-heptose 1-phosphate guanylyltransferase, EC 2.7.7.71
   1-O-phosphonato-D-glycero-alpha-D-manno-heptopyranose + GTP <-> GDP-D-alpha-D-heptose + PPi  (cytosol)
   Genes: QRQ66003.1
Subsystem: Lipopolysaccharide biosynthesis

1. acyl-[acyl-carrier-protein] synthetase  (n-C10:0), EC 6.2.1.20
   Decanoate + ATP + ACP -> Decanoyl-ACP + PPi + AMP + H+  (cytosol)
   Genes: QRQ64884.1
Subsystem: 9-decynoate biosynthesis

1. Indole-3-acetamide amidohydrolase, EC 3.5.1.4
   Indole-3-acetamide + H2O -> Indoleacetate + NH3  (cytosol)
   Genes: QRQ65290.1
2. rxn02989
   2-Amino-3-carboxymuconate semialdehyde -> Quinolinate + H2O  (cytosol)
Subsystem: Tryptophan metabolism

1. (R)-Pantoate:beta-alanine ligase (AMP-forming), EC 6.3.2.1
   beta-Alanine + Pantoate + ATP -> PPi + AMP + 2 H+ + PAN  (cytosol)
   Genes: QRQ64163.1
Subsystem: beta-Alanine metabolism

1. ATP:Sedoheptulose 7-phosphate 1-phosphotransferase, EC 2.7.1.11
   ATP + Sedoheptulose7-phosphate -> ADP + H+ + Sedoheptulose 1,7-bisphosphate  (cytosol)
   Genes: QRQ64420.1
Subsystem: sedoheptulose bisphosphate bypass

1. pyruvate carboxy-lyase (acetaldehyde-forming), EC 4.1.1.1
   Pyruvate + H+ -> CO2 + Acetaldehyde  (cytosol)
   Genes: QRQ65571.1
Subsystem: pyruvate fermentation to ethanol II

1. glycinamide ribonucleotide transformylase, EC 2.1.2.-
   ATP + Formate + GAR -> ADP + Phosphate + H+ + N-Formyl-GAR  (cytosol)
   Genes: QRQ65842.1
Subsystem: superpathway of purine nucleotides de novo biosynthesis II

1. D-glucose-6-phosphate:NADP+ 1-oxidoreductase, EC 1.1.1.363, 1.1.1.49
   NADP + D-glucose-6-phosphate <-> NADPH + H+ + 6-phospho-D-glucono-1-5-lactone  (cytosol)
   Genes: QRQ66095.1
Subsystem: pentose phosphate pathway (oxidative branch) I

1. thiamin phosphate synthase, EC 2.5.1.3
   (2R,5Z)-4-methyl-5-[2-(phosphonatooxy)ethylidene]-2,5-dihydro-1,3-thiazole-2-carboxylate + 2 H+ + 4-Amino-2-methyl-5-diphosphomethylpyrimidine -> CO2 + PPi + Thiamine phosphate  (cytosol)
   Genes: QRQ64114.1
Subsystem: thiamine diphosphate biosynthesis I (E. coli)

1. thiazole synthase, EC 2.8.1.10
   C-terminal Gly-Gly residue + 2 H2O + H+ + (2R,5Z)-4-methyl-5-[2-(phosphonatooxy)ethylidene]-2,5-dihydro-1,3-thiazole-2-carboxylate -> 1-deoxy-D-xylulose5-phosphate + C-terminal Gly-NH-CH(2)-C(O)SH residue + Iminoglycine  (cytosol)
   Genes: QRQ65981.1
Subsystem: thiazole biosynthesis II (aerobic bacteria)

1. L-lysine:8-amino-7-oxononanoate aminotransferase, EC 2.6.1.105
   L-Lysine + 8-Amino-7-oxononanoate <-> Allysine + 7-8-Diaminononanoate  (cytosol)
   Genes: QRQ64727.1
Subsystem: biotin biosynthesis II

1. biotin synthase, EC 2.8.1.6
   2 S-Adenosyl-L-methionine + L-Cysteine + Dethiobiotin -> L-Alanine + 2 L-Methionine + BIOT + 2 5'-Deoxyadenosine  (cytosol)
   Genes: QRQ64791.1
Subsystem: biotin biosynthesis I

1. pyruvate:NAD+ 2-oxidoreductase (CoA-acetylating), EC 1.2.1.-, 1.2.1.M10, 1.2.4.1
   NAD + CoA + Pyruvate -> NADH + CO2 + Acetyl-CoA  (cytosol)
   Genes: QRQ64858.1 or QRQ65650.1 or QRQ64883.1
Subsystem: pyruvate fermentation to acetate and lactate I

1. octanoyl:GcvH transferase, EC 2.3.1.181
   Octanoyl-ACP + Gcv-H <-> N(6)-octanoyl-L-lysine residue + H+ + ACP  (cytosol)
   Genes: QRQ64859.1
Subsystem: lipoate biosynthesis and incorporation III (Bacillus)

1. 6-Amino-2-oxohexanoate cyclation
   2-Oxo-6-aminocaproate -> delta1-Piperideine-2-carboxylate + H2O + H+  (cytosol)
Subsystem: Lysine degradation

1. RXN-8243
   H2O2 + 2-Oxo-6-aminocaproate -> 5-Aminopentanoate + H2O + CO2  (cytosol)
Subsystem: L-lysine degradation VII

1. UDP-N-acetyl-D-mannosamine:N-acetyl-beta-D-glucosaminyldiphosphoundecaprenol beta-1,4-N-acetylmannosaminyltransferase, EC 2.4.1.187
   UDP-N-acetyl-D-mannosamine + Undecaprenyl diphospho N-acetyl-glucosamine -> N-Acetyl-beta-D-mannosaminyl-1,4-N-acetyl-D- glucosaminyldiphosphoundecaprenol + UDP  (cytosol)
Subsystem: poly(ribitol phosphate) wall teichoic acid biosynthesis I (B. subtilis)

1. Farnesyl diphosphate:Isopentenyl diphosphate farnesyl cistransferase, EC 2.5.1.-
   Isopentenyldiphosphate + Farnesyldiphosphate -> trans,trans,cis-Geranylgeranyl diphosphate + PPi + H+  (cytosol)
Subsystem: rubber biosynthesis

1. rxn45106_c0, EC 2.6.1.58
   Pyruvate + L-Histidine -> L-Alanine  (cytosol)
Subsystem: L-histidine degradation V

1. CphA (ambiguous), EC 6.3.2.29
   [L-4-(L-arginin-2-N-yl)aspartic acid]n + ATP + L-Aspartate -> Cyanophycin-aspartate + ADP + Phosphate  (cytosol)
2. cyanophycin synthase (L-arginine-adding), EC 6.3.2.30
   ATP + L-Arginine + Cyanophycin-aspartate -> ADP + Phosphate + [L-4-(L-arginin-2-N-yl)aspartic acid]n  (cytosol)
Subsystem: cyanophycin metabolism